Ribosome - Rhodococcus sp. PBTS 1
KEGG pathway rhu03010
Organism: Rhodococcus sp. PBTS 1 (Prokaryotes > Bacteria > Actinomycetota > Rhodococcus)
Projected from a reference pathway through KEGG orthologs, so not all of it need apply to this organism.
Class: Genetic Information Processing > Translation

## Genes
  rpsA (A3Q40_01882): 30S ribosomal protein S1 [K02945]
  rpsB (A3Q40_01373): 30S ribosomal protein S2 [K02967]
  rpsC (A3Q40_00470): 30S ribosomal protein S3 [K02982]
  rpsD (A3Q40_02261): 30S ribosomal protein S4 [K02986]
  rpsE (A3Q40_00490): 30S ribosomal protein S5 [K02988]
  rpsF (A3Q40_03836): 30S ribosomal protein S6 [K02990]
  rpsG (A3Q40_00395): 30S ribosomal protein S7 [K02992]
  rpsH (A3Q40_00487): 30S ribosomal protein S8 [K02994]
  rpsI (A3Q40_02246): 30S ribosomal protein S9 [K02996]
  rpsJ (A3Q40_00463): 30S ribosomal protein S10 [K02946]
  rpsK (A3Q40_02262): 30S ribosomal protein S11 [K02948]
  rpsL (A3Q40_00394): 30S ribosomal protein S12 [K02950]
  rpsM (A3Q40_02263): 30S ribosomal protein S13 [K02952]
  rpsZ (A3Q40_00484): 30S ribosomal protein S14 type Z [K02954]
  rpsN (A3Q40_02616): 30S ribosomal protein S14 [K02954]
  rpsO (A3Q40_01424): 30S ribosomal protein S15 [K02956]
  rpsP (A3Q40_01354): 30S ribosomal protein S16 [K02959]
  rpsQ (A3Q40_00473): 30S ribosomal protein S17 [K02961]
  rpsR1_2 (A3Q40_03838): 30S ribosomal protein S18 1 [K02963]
  rpsR1_1 (A3Q40_02617): 30S ribosomal protein S18 1 [K02963]
  rpsS (A3Q40_00468): 30S ribosomal protein S19 [K02965]
  rpsT (A3Q40_01038): 30S ribosomal protein S20 [K02968]
  rplA (A3Q40_00326): 50S ribosomal protein L1 [K02863]
  rplB (A3Q40_00467): 50S ribosomal protein L2 [K02886]
  rplC (A3Q40_00464): 50S ribosomal protein L3 [K02906]
  rplD (A3Q40_00465): 50S ribosomal protein L4 [K02926]
  rplE (A3Q40_00483): 50S ribosomal protein L5 [K02931]
  rplF (A3Q40_00488): 50S ribosomal protein L6 [K02933]
  rplL (A3Q40_00331): 50S ribosomal protein L7/L12 [K02935]
  rplI (A3Q40_03839): 50S ribosomal protein L9 [K02939]
  rplJ (A3Q40_00330): 50S ribosomal protein L10 [K02864]
  rplK (A3Q40_00325): 50S ribosomal protein L11 [K02867]
  rplM (A3Q40_02247): 50S ribosomal protein L13 [K02871]
  rplN (A3Q40_00481): 50S ribosomal protein L14 [K02874]
  rplO (A3Q40_00492): 50S ribosomal protein L15 [K02876]
  rplP (A3Q40_00471): 50S ribosomal protein L16 [K02878]
  rplQ (A3Q40_02259): 50S ribosomal protein L17 [K02879]
  rplR (A3Q40_00489): 50S ribosomal protein L18 [K02881]
  rplS (A3Q40_01361): 50S ribosomal protein L19 [K02884]
  rplT (A3Q40_01866): 50S ribosomal protein L20 [K02887]
  rplU (A3Q40_01011): 50S ribosomal protein L21 [K02888]
  rplV (A3Q40_00469): 50S ribosomal protein L22 [K02890]
  rplW (A3Q40_00466): 50S ribosomal protein L23 [K02892]
  rplX (A3Q40_00482): 50S ribosomal protein L24 [K02895]
  rplY (A3Q40_02538): 50S ribosomal protein L25 [K02897]
  rpmA (A3Q40_01012): 50S ribosomal protein L27 [K02899]
  rpmB_1 (A3Q40_01327): 50S ribosomal protein L28 [K02902]
  rpmB_2 (A3Q40_02614): 50S ribosomal protein L28 [K02902]
  rpmC (A3Q40_00472): 50S ribosomal protein L29 [K02904]
  rpmD (A3Q40_00491): 50S ribosomal protein L30 [K02907]
  rpmE (A3Q40_00805): 50S ribosomal protein L31 [K02909]
  rpmE2 (A3Q40_02612): 50S ribosomal protein L31 type B [K02909]
  rpmF_1 (A3Q40_01334): 50S ribosomal protein L32 [K02911]
  rpmF_2 (A3Q40_02611): 50S ribosomal protein L32 [K02911]
  rpmG2_1 (A3Q40_00319): 50S ribosomal protein L33 2 [K02913]
  rpmG2_2 (A3Q40_02615): 50S ribosomal protein L33 2 [K02913]
  rpmH (A3Q40_03763): 50S ribosomal protein L34 [K02914]
  rpmI (A3Q40_01867): 50S ribosomal protein L35 [K02916]
  rpmJ (A3Q40_02264): 50S ribosomal protein L36 [K02919]
  A3Q40_01850: 16S ribosomal RNA [K01977]
  A3Q40_03657: 16S ribosomal RNA [K01977]
  A3Q40_03656: 23S ribosomal RNA [K01980]
  A3Q40_00825: 23S ribosomal RNA [K01980]
  A3Q40_00826: 5S ribosomal RNA [K01985]
